One subsystem of model_modified (SysBioChalmers/EnzymeConstrained_humanModels), a genome-scale metabolic model of Homo sapiens: 5 reactions and 8 genes.

- FAD + H2O → AMP + FMN + 2 H+ in the cytosol. HMR_6509 (EC 3.6.1.9, 3.6.1.18), encoded by ENPP1. PMID 11579996, 11946484, 1315502, 5636362, 8881717, 9211338.
- FMN + H2O → Pi + riboflavin in the cytosol. HMR_6507 (EC 3.1.3.2), encoded by ACP3 or ACP1 or PXYLP1 or ACP6. PMID 12623014, 14630025.
- ATP + riboflavin → ADP + FMN + H+ in the cytosol. HMR_6506 (EC 2.7.1.26), encoded by RFK. PMID 12623014, 14630025.
- ATP + FMN + H+ → FAD + PPi in the cytosol. HMR_6508 (EC 2.7.7.2), encoded by FLAD1. PMID 16643857, 2157358, 6298797.
- FAD + H+ + NADPH → FADH2 + NADP+ in the cytosol. HMR_6511 (EC 1.5.1.30), encoded by BLVRB. PMID 10620517.

Genes: RFK, ACP3, ACP1, PXYLP1, ACP6, FLAD1, ENPP1, BLVRB

Subsystem: Riboflavin metabolism